A KEGG organism pathway
Organism: Halorubrum sp. BOL3-1 (Prokaryotes > Archaea > Methanobacteriota > Halorubrum)
Projected from a reference pathway through KEGG orthologs, so not all of it need apply to this organism.

## Reaction sequence 1 (genes listed for only part of it)
1. D-Glucose 1-phosphate => dTDP-glucose. dTTP + D-Glucose 1-phosphate <=> Diphosphate + dTDP-glucose (R02328, EC 2.7.7.24). Catalysed by glucose-1-phosphate thymidylyltransferase: EKH57_05745, EKH57_04850, EKH57_05000, EKH57_05435; UDP-N-acetylglucosamine diphosphorylase / glucose-1-phosphate thymidylyltransferase / UDP-N-acetylgalactosamine diphosphorylase / glucosamine-1-phosphate N-acetyltransferase / galactosamine-1-phosphate N-acetyltransferase: EKH57_04995.
2. dTDP-glucose => dTDP-4-oxo-6-deoxy-D-glucose. dTDP-glucose <=> dTDP-4-oxo-6-deoxy-D-glucose + H2O (R06513, EC 4.2.1.46). Catalysed by dTDP-glucose 4,6-dehydratase: EKH57_05375, EKH57_05630.
3. dTDP-4-oxo-6-deoxy-D-glucose => dTDP-4-dehydro-beta-L-rhamnose. Reaction R06514. No gene is listed for this step.
4. dTDP-4-dehydro-beta-L-rhamnose => dTDP-L-rhamnose. Reaction R02777. No gene is listed for this step.

## Further reactions
D-Glucose 1-phosphate <=> D-Glucose 6-phosphate (R08639, EC 5.4.2.2). Catalysed by phosphomannomutase / phosphoglucomutase: glmM (EKH57_13720).
1D-myo-Inositol 3-phosphate => myo-Inositol. 1D-myo-Inositol 3-phosphate + H2O <=> myo-Inositol + Orthophosphate (R01187, EC 3.1.3.25). Catalysed by myo-inositol-1(or 4)-monophosphatase: EKH57_13490.
D-Glucose => D-Glucose 6-phosphate. ATP + D-Glucose <=> ADP + D-Glucose 6-phosphate (R00299, EC 2.7.1.2). Catalysed by glucokinase: EKH57_11550.

This pathway is Streptomycin biosynthesis - Halorubrum sp. BOL3-1.
KEGG pathway halb00521
Class: Metabolism > Biosynthesis of other secondary metabolites
